Citrate cycle (TCA cycle) in Pseudomonas aeruginosa
Subsystem of Pseudomonas_aeruginosa_BLD14_SEED_model (liaochen1988/Source_code_for_Pseudomonas_Metabolomics_Paper), a genome-scale metabolic model of Pseudomonas aeruginosa. It holds 10 reactions and 14 genes.
The model file names no subsystems; reactions are grouped by the subsystem or pathway that their identifiers have in BiGG, VMH, KEGG or MetaCyc, so a group may be only a fragment of its pathway.

1. Succinate:CoA ligase (ADP-forming), EC 6.2.1.5
   ATP + CoA + Succinate ⇌ ADP + Phosphate + Succinyl-CoA  (cytosol_0)
   Genes: fig|287.6640.peg.4145 and fig|287.6640.peg.4146

2. succinyl-CoA:enzyme N6-(dihydrolipoyl)lysine S-succinyltransferase, EC 2.3.1.61
   Succinyl-CoA + Dihydrolipoamide ⇌ CoA + S-Succinyldihydrolipoamide  (cytosol_0)
   Genes: fig|287.6640.peg.4148

3. 3-Carboxy-1-hydroxypropyl-ThPP:lipoamde, EC 1.2.4.2
   Lipoamide + 3-Carboxy-1-hydroxypropyl-ThPP ⇌ TPP + S-Succinyldihydrolipoamide  (cytosol_0)
   Genes: fig|287.6640.peg.4149 or fig|287.6640.peg.6323

4. 2-Oxoglutarate:Thiamin diphosphate 2-oxidoreductase(decarboxylating, EC 1.2.4.2
   2-Oxoglutarate + TPP + H+ → CO2 + 3-Carboxy-1-hydroxypropyl-ThPP  (cytosol_0)
   Genes: fig|287.6640.peg.4149 or fig|287.6640.peg.6323

5. S malate hydro lyase fumarate forming, EC 4.2.1.2
   L-Malate ⇌ H2O + Fumarate  (cytosol_0)
   Genes: fig|287.6640.peg.5202 or (fig|287.6640.peg.5342 or fig|287.6640.peg.4914)

6. Isocitrate:NADP+ oxidoreductase (decarboxylating), EC 1.1.1.42
   NADP + Isocitrate ⇌ NADPH + H+ + Oxalosuccinate  (cytosol_0)
   Genes: fig|287.6640.peg.2719 or fig|287.6640.peg.2718

7. oxalosuccinate carboxy lyase 2 oxoglutarate forming, EC 1.1.1.42, 4.1.1.-
   H+ + Oxalosuccinate → CO2 + 2-Oxoglutarate  (cytosol_0)
   Genes: fig|287.6640.peg.2719 or fig|287.6640.peg.2718

8. isocitrate hydro lyase cis aconitate forming, EC 4.2.1.3
   Isocitrate ⇌ H2O + cis-Aconitate  (cytosol_0)
   Genes: fig|287.6640.peg.3938 or (fig|287.6640.peg.4176 and (fig|287.6640.peg.3938 or fig|287.6640.peg.4176))

9. citrate hydro lyase cis aconitate forming, EC 4.2.1.3, 4.2.1.4
   Citrate ⇌ H2O + cis-Aconitate  (cytosol_0)
   Genes: fig|287.6640.peg.3938 or (fig|287.6640.peg.4176 and (fig|287.6640.peg.4176 or fig|287.6640.peg.3938))

10. acetyl CoA oxaloacetate C acetyltransferase thioester hydrolysing, EC 2.3.3.1, 2.3.3.16, 2.3.3.3
   H2O + Acetyl-CoA + Oxaloacetate → CoA + H+ + Citrate  (cytosol_0)
   Genes: fig|287.6640.peg.4154 or fig|287.6640.peg.1260

Genes: fig|287.6640.peg.2719, fig|287.6640.peg.2718, fig|287.6640.peg.4149, fig|287.6640.peg.6323, fig|287.6640.peg.4148, fig|287.6640.peg.4145, fig|287.6640.peg.4146, fig|287.6640.peg.5202, fig|287.6640.peg.5342, fig|287.6640.peg.4914, fig|287.6640.peg.3938, fig|287.6640.peg.4176, fig|287.6640.peg.4154, fig|287.6640.peg.1260